Clostridium difficile 630 (csbl/Jenior_CdifficileGENRE_2021): genome-scale metabolic model of Clostridioides difficile 630
File model.sbml in the GitHub repository csbl/Jenior_CdifficileGENRE_2021.

The model has 288 reactions, 287 metabolites and 160 genes. Metabolites by compartment: cytosol 227, extracellular 60.
The model file names no subsystems; reactions are grouped by the subsystem or pathway that their identifiers have in BiGG, VMH, KEGG or MetaCyc, so a group may be only a fragment of its pathway.

Subsystems (reactions, genes):
- Transport: 61, 35
- Exchange and demand reactions: 61, 0
- Reactions with no subsystem: 49, 22
- Pyrimidine metabolism: 11, 12
- Terpenoid backbone biosynthesis: 9, 8
- Peptidoglycan biosynthesis: 7, 6
- Amino sugar and nucleotide sugar metabolism: 7, 6
- Purine metabolism: 7, 6
- Pentose phosphate pathway: 7, 8
- Glycolysis / Gluconeogenesis: 6, 6
- Pantothenate and CoA biosynthesis: 5, 4
- Glycine, serine and threonine metabolism: 5, 8
- Valine, leucine and isoleucine degradation: 5, 2
- Propanoate metabolism: 4, 5
- Nicotinate and nicotinamide metabolism: 4, 5
- Butanoate metabolism: 3, 4
- D-Glutamine and D-glutamate metabolism: 3, 3
- Riboflavin metabolism: 2, 1
- Fructose and mannose metabolism: 2, 1
- Glycerophospholipid metabolism: 2, 1
- Alanine, aspartate and glutamate metabolism: 2, 11
- Pyruvate metabolism: 2, 1
- Glycerolipid metabolism: 2, 5
- Citrate cycle (TCA cycle): 2, 3
- Lysine biosynthesis: 2, 0
- superpathway of purines degradation in plants: 1, 1
- (aminomethyl)phosphonate degradation: 1, 1
- Taurine and hypotaurine metabolism: 1, 1
- Phenylalanine metabolism: 1, 3
- Pentose and glucuronate interconversions: 1, 2
- Methane metabolism: 1, 1
- Ubiquinone and other terpenoid-quinone biosynthesis: 1, 0
- Glyoxylate and dicarboxylate metabolism: 1, 1
- ATP biosynthesis: 1, 0
- Carbon fixation in photosynthetic organisms: 1, 0
- Thiamine metabolism: 1, 1
- One carbon pool by folate: 1, 1
- Arginine and proline metabolism: 1, 1
- L-isoleucine degradation I: 1, 0
- vancomycin resistance I: 1, 0
- poly(ribitol phosphate) wall teichoic acid biosynthesis I (B. subtilis): 1, 0
- Starch and sucrose metabolism: 1, 0
- enterobacterial common antigen biosynthesis: 1, 0

Biomass reaction Biomass Reaction: 0.2 Cell Wall polymer + 0.2 Cofactor Pool + 20 H2O + 20 ATP + 0.05 Lipid + 0.4 Protein biosynthesis + 0.05 DNA replication + 0.15 RNA transcription => 20 ADP + 20 Phosphate + Biomass